Pathway: Biosynthesis of secondary metabolites - Tatumella citrea (part 3 of 3)
KEGG pathway tci01110
Organism: Tatumella citrea (Prokaryotes > Bacteria > Enterobacteria > Tatumella)
Projected from a reference pathway through KEGG orthologs, so not all of it need apply to this organism.

Further reactions
- sn-Glycerol 3-phosphate <=> Glycerone phosphate. sn-Glycerol 3-phosphate + NADP+ <=> Glycerone phosphate + NADPH + H+ (R00844, EC 1.1.1.94). Catalysed by glycerol-3-phosphate dehydrogenase (NAD(P)+): A7K98_19990.
- sn-Glycerol 3-phosphate <=> Glycerone phosphate. sn-Glycerol 3-phosphate + FAD <=> Glycerone phosphate + FADH2 (R00848, EC 1.1.5.3). Catalysed by glycerol-3-phosphate dehydrogenase: A7K98_00255.
- sn-Glycerol 3-phosphate <=> 1-Acyl-sn-glycerol 3-phosphate. sn-Glycerol 3-phosphate + Acyl-CoA <=> 1-Acyl-sn-glycerol 3-phosphate + CoA (R00851, EC 2.3.1.15). Catalysed by glycerol-3-phosphate O-acyltransferase: A7K98_18155.
- sn-Glycerol 3-phosphate <=> 1-Acyl-sn-glycerol 3-phosphate. Acyl phosphate + sn-Glycerol 3-phosphate <=> 1-Acyl-sn-glycerol 3-phosphate + Orthophosphate (R12241, EC 2.3.1.275). Catalysed by acyl phosphate:glycerol-3-phosphate acyltransferase: A7K98_03195.
- D-Ribulose 5-phosphate <=> D-Xylulose 5-phosphate (R01529, EC 5.1.3.1). Catalysed by ribulose-phosphate 3-epimerase: A7K98_00395.
- 2-Polyprenyl-6-methoxyphenol <=> 2-Polyprenyl-6-methoxy-1,4-benzoquinone. 2-Polyprenyl-6-methoxyphenol + Oxygen <=> 2-Polyprenyl-6-methoxy-1,4-benzoquinone + H2O (R08773, EC 1.14.13.-). Catalysed by 2-octaprenyl-6-methoxyphenol hydroxylase: A7K98_04120.
- 2-Polyprenyl-6-methoxy-1,4-benzoquinone <=> 2-Polyprenyl-3-methyl-6-methoxy-1,4-benzoquinone. 2-Polyprenyl-6-methoxy-1,4-benzoquinone + S-Adenosyl-L-methionine <=> 2-Polyprenyl-3-methyl-6-methoxy-1,4-benzoquinone + S-Adenosyl-L-homocysteine (R08774). Catalysed by demethylmenaquinone methyltransferase / 2-methoxy-6-polyprenyl-1,4-benzoquinol methylase: A7K98_18555.
- 2-Polyprenyl-3-methyl-6-methoxy-1,4-benzoquinone <=> 2-Polyprenyl-3-methyl-5-hydroxy-6-methoxy-1,4-benzoquinone. 2-Polyprenyl-3-methyl-6-methoxy-1,4-benzoquinone + Reduced acceptor + Oxygen <=> 2-Polyprenyl-3-methyl-5-hydroxy-6-methoxy-1,4-benzoquinone + Acceptor + H2O (R08775, EC 1.14.13.-). Catalysed by 3-demethoxyubiquinol 3-hydroxylase: ubiF.
- D-Fructose 6-phosphate <=> D-Fructose 1,6-bisphosphate. ATP + D-Fructose 6-phosphate <=> ADP + D-Fructose 1,6-bisphosphate (R00756, EC 2.7.1.11). Catalysed by 6-phosphofructokinase 1: A7K98_19920.
- D-Fructose 1,6-bisphosphate <=> Glycerone phosphate + D-Glyceraldehyde 3-phosphate (R01068, EC 4.1.2.13). Catalysed by fructose-bisphosphate aldolase, class II: A7K98_04045.
- D-Glyceraldehyde 3-phosphate <=> Glycerone phosphate (R01015, EC 5.3.1.1). Catalysed by triosephosphate isomerase (TIM): A7K98_14020, A7K98_19905.
- D-Glyceraldehyde 3-phosphate <=> 3-Phospho-D-glyceroyl phosphate. D-Glyceraldehyde 3-phosphate + Orthophosphate + NAD+ <=> 3-Phospho-D-glyceroyl phosphate + NADH + H+ (R01061, EC 1.2.1.12). Catalysed by glyceraldehyde 3-phosphate dehydrogenase (phosphorylating): A7K98_10455.
- D-Glyceraldehyde 3-phosphate + D-Fructose 6-phosphate <=> D-Erythrose 4-phosphate + D-Xylulose 5-phosphate. D-Fructose 6-phosphate + D-Glyceraldehyde 3-phosphate <=> D-Erythrose 4-phosphate + D-Xylulose 5-phosphate (R01067, EC 2.2.1.1). Catalysed by transketolase: A7K98_04030, A7K98_14475.
- D-Glyceraldehyde 3-phosphate + Sedoheptulose 7-phosphate <=> D-Xylulose 5-phosphate + D-Ribose 5-phosphate. Sedoheptulose 7-phosphate + D-Glyceraldehyde 3-phosphate <=> D-Ribose 5-phosphate + D-Xylulose 5-phosphate (R01641, EC 2.2.1.1). Catalysed by transketolase: A7K98_04030, A7K98_14475.
- D-Ribose 5-phosphate <=> 5-Phospho-alpha-D-ribose 1-diphosphate. ATP + D-Ribose 5-phosphate <=> AMP + 5-Phospho-alpha-D-ribose 1-diphosphate (R01049, EC 2.7.6.1). Catalysed by ribose-phosphate pyrophosphokinase: A7K98_08340.
- D-Ribose 5-phosphate <=> D-Ribulose 5-phosphate (R01056, EC 5.3.1.6). Catalysed by ribose 5-phosphate isomerase A: A7K98_04080; ribose 5-phosphate isomerase B: A7K98_14030.
- D-Glyceraldehyde 3-phosphate + Sedoheptulose 7-phosphate <=> D-Erythrose 4-phosphate + D-Fructose 6-phosphate. Sedoheptulose 7-phosphate + D-Glyceraldehyde 3-phosphate <=> D-Erythrose 4-phosphate + D-Fructose 6-phosphate (R08575, EC 2.2.1.2). Catalysed by transaldolase: A7K98_14470, A7K98_16455.
- D-Fructose 6-phosphate <=> D-Fructose 1,6-bisphosphate. D-Fructose 1,6-bisphosphate + H2O <=> D-Fructose 6-phosphate + Orthophosphate (R00762, EC 3.1.3.11). Catalysed by fructose-1,6-bisphosphatase II: A7K98_19885; fructose-1,6-bisphosphatase I: A7K98_17035.
- 2-Oxoadipate <=> Glutaryl-CoA. 2-Oxoadipate + CoA + NAD+ <=> Glutaryl-CoA + CO2 + NADH + H+ (R01933, EC 1.2.1.-). Catalysed by dihydrolipoyl dehydrogenase: A7K98_16075; 2-oxoglutarate dehydrogenase E2 component (dihydrolipoamide succinyltransferase): A7K98_06225.
- Indole <=> L-Tryptophan. L-Serine + Indole <=> L-Tryptophan + H2O (R00674, EC 4.2.1.20). Catalysed by tryptophan synthase alpha chain: A7K98_10275; tryptophan synthase beta chain: A7K98_10270.
- S-Adenosyl-L-methionine <=> S-Adenosylmethioninamine. S-Adenosyl-L-methionine + H+ <=> S-Adenosylmethioninamine + CO2 (R00178, EC 4.1.1.50). Catalysed by S-adenosylmethionine decarboxylase: A7K98_16050.
- Shikimate <=> 3-Dehydroshikimate. Shikimate + PQQ <=> 3-Dehydroshikimate + PQQH2 (R02415, EC 1.1.5.8). Catalysed by quinate dehydrogenase (quinone): A7K98_03610, A7K98_14610.
- Urea <=> Urea-1-carboxylate. ATP + Urea + HCO3- <=> ADP + Orthophosphate + Urea-1-carboxylate (R00774, EC 6.3.4.6). Catalysed by urea/guanidine carboxylase: A7K98_16530, A7K98_20435.
- Urea-1-carboxylate <=> CO2. Urea-1-carboxylate + H2O <=> 2 CO2 + 2 Ammonia (R00005, EC 3.5.1.54). Catalysed by allophanate hydrolase: A7K98_16525.
- L-Arginine <=> L-Citrulline. L-Arginine + H2O <=> L-Citrulline + Ammonia (R00552, EC 3.5.3.6). Catalysed by arginine deiminase: A7K98_01395.
- L-Arginine <=> Agmatine. L-Arginine <=> Agmatine + CO2 (R00566, EC 4.1.1.19). Catalysed by arginine decarboxylase: A7K98_04540; arginine decarboxylase: A7K98_03975.
- Agmatine <=> Putrescine. Agmatine + H2O <=> Putrescine + Urea (R01157, EC 3.5.3.11). Catalysed by agmatinase: A7K98_03980.
- Prephenate <=> 3-(4-Hydroxyphenyl)pyruvate. Prephenate + NAD+ <=> 3-(4-Hydroxyphenyl)pyruvate + CO2 + NADH + H+ (R01728, EC 1.3.1.12). Catalysed by chorismate mutase / prephenate dehydrogenase: tyrA.
- Isocitrate <=> Oxalosuccinate. Isocitrate + NADP+ <=> Oxalosuccinate + NADPH + H+ (R01899, EC 1.1.1.42). Catalysed by isocitrate dehydrogenase: A7K98_07740.
- Oxalosuccinate <=> 2-Oxoglutarate. Oxalosuccinate <=> 2-Oxoglutarate + CO2 (R00268, EC 1.1.1.42). Catalysed by isocitrate dehydrogenase: A7K98_07740.
- (S)-Malate <=> Oxaloacetate. (S)-Malate + Quinone <=> Oxaloacetate + Hydroquinone (R00361, EC 1.1.5.4). Catalysed by malate dehydrogenase (quinone): A7K98_09065, A7K98_19640.
- (S)-Malate <=> Fumarate. (S)-Malate <=> Fumarate + H2O (R01082, EC 4.2.1.2). Catalysed by fumarate hydratase, class I: A7K98_02175; fumarate hydratase, class II: A7K98_08855.
- D-Glucose 1-phosphate <=> alpha-D-Glucose 6-phosphate (R00959, EC 5.4.2.2). Catalysed by phosphoglucomutase: A7K98_06155.
- alpha-D-Glucose 6-phosphate <=> beta-D-Glucose 6-phosphate (R02739, EC 5.1.3.15, 5.3.1.9). Catalysed by glucose-6-phosphate 1-epimerase: A7K98_10460; glucose-6-phosphate isomerase: A7K98_18175.
- beta-D-Glucose 6-phosphate <=> D-Glucono-1,5-lactone 6-phosphate. beta-D-Glucose 6-phosphate + NADP+ <=> D-Glucono-1,5-lactone 6-phosphate + NADPH + H+ (R02736, EC 1.1.1.363, 1.1.1.49). Catalysed by glucose-6-phosphate 1-dehydrogenase: A7K98_10725.
- D-Glucono-1,5-lactone 6-phosphate <=> 6-Phospho-D-gluconate. D-Glucono-1,5-lactone 6-phosphate + H2O <=> 6-Phospho-D-gluconate (R02035, EC 3.1.1.31). Catalysed by 6-phosphogluconolactonase: A7K98_02840, A7K98_06380, A7K98_09885, A7K98_14715, A7K98_20730.
- 6-Phospho-D-gluconate <=> D-Ribulose 5-phosphate. 6-Phospho-D-gluconate + NADP+ <=> D-Ribulose 5-phosphate + CO2 + NADPH + H+ (R01528, EC 1.1.1.44). Catalysed by 6-phosphogluconate dehydrogenase: A7K98_13135.
- 6-Phospho-D-gluconate <=> D-Ribulose 5-phosphate. 6-Phospho-D-gluconate + NAD+ <=> D-Ribulose 5-phosphate + CO2 + NADH + H+ (R10221, EC 1.1.1.343). Catalysed by 6-phosphogluconate dehydrogenase: A7K98_13135.
- beta-D-Glucose 6-phosphate <=> D-Glucono-1,5-lactone 6-phosphate. beta-D-Glucose 6-phosphate + NAD+ <=> D-Glucono-1,5-lactone 6-phosphate + NADH + H+ (R10907, EC 1.1.1.363). Catalysed by glucose-6-phosphate 1-dehydrogenase: A7K98_10725.
- alpha-D-Glucose 6-phosphate <=> beta-D-Fructose 6-phosphate (R02740, EC 5.3.1.9). Catalysed by glucose-6-phosphate isomerase: A7K98_18175.
- alpha-D-Glucose 6-phosphate <=> D-Fructose 6-phosphate (R13199, EC 5.3.1.9). Catalysed by glucose-6-phosphate isomerase: A7K98_18175.
- D-Glucose 1-phosphate <=> D-Glucose 6-phosphate (R08639, EC 5.4.2.2). Catalysed by phosphoglucomutase: A7K98_06155.
- D-Glucose 6-phosphate <=> D-Glucose. ATP + D-Glucose <=> ADP + D-Glucose 6-phosphate (R00299, EC 2.7.1.2). Catalysed by glucokinase: A7K98_14200.
- D-Glucose <=> D-Glucono-1,5-lactone. D-Glucose + Quinone <=> D-Glucono-1,5-lactone + Hydroquinone (R00305, EC 1.1.5.9). Catalysed by glucose dehydrogenase: A7K98_02860, A7K98_07205, A7K98_09125, A7K98_09340, A7K98_11430, A7K98_20775.
- D-Glucono-1,5-lactone <=> D-Gluconic acid. D-Glucono-1,5-lactone + H2O <=> D-Gluconic acid (R01519, EC 3.1.1.17). Catalysed by gluconolactonase: A7K98_02605.
- D-Gluconic acid <=> 6-Phospho-D-gluconate. ATP + D-Gluconic acid <=> ADP + 6-Phospho-D-gluconate (R01737, EC 2.7.1.12). Catalysed by gluconokinase: gntK (A7K98_00235).
- D-Glucose <=> D-Glucono-1,5-lactone. D-Glucose + Ubiquinone <=> D-Glucono-1,5-lactone + Ubiquinol (R06620, EC 1.1.5.2). Catalysed by quinoprotein glucose dehydrogenase: A7K98_17865, A7K98_19555.
- D-Glucose 6-phosphate <=> D-Fructose 6-phosphate (R00771, EC 5.3.1.9). Catalysed by glucose-6-phosphate isomerase: A7K98_18175.
- 1D-myo-Inositol 3-phosphate <=> myo-Inositol. 1D-myo-Inositol 3-phosphate + H2O <=> myo-Inositol + Orthophosphate (R01187, EC 3.1.3.25). Catalysed by myo-inositol-1(or 4)-monophosphatase: A7K98_14905.
- Starch <=> D-Glucose 1-phosphate. Starch + Orthophosphate <=> Amylose + D-Glucose 1-phosphate (R02111, EC 2.4.1.1). Catalysed by glycogen phosphorylase: A7K98_03070, A7K98_13985; 4-alpha-glucanotransferase: A7K98_03065.
- Starch <=> Maltose + Dextrin. Starch <=> Dextrin + Maltose (R02112, EC 3.2.1.1). Catalysed by alpha-amylase: A7K98_03600, A7K98_07525.
- Maltodextrin <=> Maltose. Maltodextrin + H2O <=> Maltose (R11262, EC 3.2.1.1). Catalysed by alpha-amylase: A7K98_03600, A7K98_07525.
- alpha,alpha-Trehalose <=> D-Glucose. alpha,alpha-Trehalose + H2O <=> 2 D-Glucose (R00010, EC 3.2.1.28). Catalysed by alpha,alpha-trehalase: A7K98_03825.
- L-Homoserine <=> O-Succinyl-L-homoserine. Succinyl-CoA + L-Homoserine <=> CoA + O-Succinyl-L-homoserine (R01777, EC 2.3.1.46). Catalysed by homoserine O-succinyltransferase/O-acetyltransferase: A7K98_18235.
- O-Succinyl-L-homoserine <=> Succinate + L-Cystathionine. O-Succinyl-L-homoserine + L-Cysteine <=> L-Cystathionine + Succinate (R03260, EC 2.5.1.48). Catalysed by cystathionine gamma-synthase: A7K98_19825.
- Succinate <=> Succinyl-CoA. ATP + Succinate + CoA <=> ADP + Orthophosphate + Succinyl-CoA (R00405, EC 6.2.1.5). Catalysed by succinyl-CoA synthetase alpha subunit: A7K98_06235; succinyl-CoA synthetase beta subunit: A7K98_06230.
- Succinate <=> Fumarate. Quinone + Succinate <=> Hydroquinone + Fumarate (R02164, EC 1.3.5.1). Catalysed by succinate dehydrogenase flavoprotein subunit: A7K98_06210; succinate dehydrogenase iron-sulfur subunit: A7K98_06215; succinate dehydrogenase cytochrome b subunit: A7K98_06200; succinate dehydrogenase membrane anchor subunit: A7K98_06205.
- L-Threonine <=> Glycine. L-Threonine <=> Glycine + Acetaldehyde (R00751, EC 4.1.2.48). Catalysed by threonine aldolase: A7K98_00785, A7K98_06690.
- L-Threonine <=> 2-Oxobutanoate. L-Threonine <=> 2-Oxobutanoate + Ammonia (R00996, EC 4.3.1.19). Catalysed by threonine dehydratase: A7K98_19680; L-serine/L-threonine ammonia-lyase: A7K98_11405.
- Fe-coproporphyrin III <=> Coproporphyrin III. Fe-coproporphyrin III + 2 H+ <=> Coproporphyrin III + Fe2+ (R11329, EC 4.99.1.9). Catalysed by protoporphyrin/coproporphyrin ferrochelatase: A7K98_05520.
- Aminofructose 6-phosphate <=> Iminoerythrose 4-phosphate. Aminofructose 6-phosphate + D-Ribose 5-phosphate <=> Iminoerythrose 4-phosphate + Sedoheptulose 7-phosphate (R06590, EC 2.2.1.1). Catalysed by transketolase: A7K98_04030, A7K98_14475.
- AMP <=> ADP. ATP + AMP <=> 2 ADP (R00127, EC 2.7.4.3). Catalysed by adenylate kinase: A7K98_05515.
- IMP <=> 1-(5'-Phosphoribosyl)-5-formamido-4-imidazolecarboxamide. IMP + H2O <=> 1-(5'-Phosphoribosyl)-5-formamido-4-imidazolecarboxamide (R01127, EC 3.5.4.10). Catalysed by phosphoribosylaminoimidazolecarboxamide formyltransferase / IMP cyclohydrolase: A7K98_18300.
- IMP <=> Xanthosine 5'-phosphate. IMP + NAD+ + H2O <=> Xanthosine 5'-phosphate + NADH + H+ (R01130, EC 1.1.1.205). Catalysed by IMP dehydrogenase: A7K98_14785.
- Xanthosine 5'-phosphate <=> Xanthine. Xanthosine 5'-phosphate + Diphosphate <=> Xanthine + 5-Phospho-alpha-D-ribose 1-diphosphate (R02142, EC 2.4.2.22, 2.4.2.8). Catalysed by hypoxanthine phosphoribosyltransferase: A7K98_16030; xanthine phosphoribosyltransferase: A7K98_15500.
- Xanthosine 5'-phosphate <=> Xanthosine. Xanthosine 5'-phosphate + H2O <=> Xanthosine + Orthophosphate (R02719, EC 3.1.3.5). Catalysed by 5'-nucleotidase: A7K98_06085; 5'/3'-nucleotidase: A7K98_04835.
- Xanthosine <=> Xanthine. Xanthosine + Orthophosphate <=> Xanthine + alpha-D-Ribose 1-phosphate (R02297, EC 2.4.2.1). Catalysed by purine-nucleoside phosphorylase: A7K98_03480; purine/pyrimidine-nucleoside phosphorylase: A7K98_05105.
- L-Asparagine <=> L-Aspartate. L-Asparagine + H2O <=> L-Aspartate + Ammonia (R00485, EC 3.5.1.1). Catalysed by L-asparaginase: A7K98_10435; L-asparaginase / beta-aspartyl-peptidase: A7K98_02510.
- Sulfate <=> Adenylyl sulfate. ATP + Sulfate <=> Diphosphate + Adenylyl sulfate (R00529, EC 2.7.7.4). Catalysed by sulfate adenylyltransferase subunit 1: A7K98_04800; sulfate adenylyltransferase subunit 2: A7K98_04795.
- L-Asparagine <=> L-Aspartate. ATP + L-Aspartate + L-Glutamine + H2O <=> AMP + Diphosphate + L-Asparagine + L-Glutamate (R00578, EC 6.3.5.4). Catalysed by asparagine synthase (glutamine-hydrolysing): asnB (A7K98_06075).
- N-Acetylornithine <=> L-Ornithine. N-Acetylornithine + H2O <=> Acetate + L-Ornithine (R00669, EC 3.5.1.16). Catalysed by acetylornithine deacetylase: A7K98_16790, A7K98_19805.
- Ethanol <=> Acetaldehyde. Ethanol + NADP+ <=> Acetaldehyde + NADPH + H+ (R00746, EC 1.1.1.2). Catalysed by alcohol/geraniol dehydrogenase (NADP+): A7K98_02170; alcohol dehydrogenase (NADP+): A7K98_05810, A7K98_11750, A7K98_18060.
- Ethanol <=> Acetaldehyde. Ethanol + NAD+ <=> Acetaldehyde + NADH + H+ (R00754, EC 1.1.1.1). Catalysed by S-(hydroxymethyl)glutathione dehydrogenase / alcohol dehydrogenase: A7K98_17570; acetaldehyde dehydrogenase / alcohol dehydrogenase: A7K98_10335; alcohol dehydrogenase, propanol-preferring: A7K98_05000.
- 5-Phosphoribosylamine <=> 5-Phospho-alpha-D-ribose 1-diphosphate. 5-Phosphoribosylamine + Diphosphate + L-Glutamate <=> L-Glutamine + 5-Phospho-alpha-D-ribose 1-diphosphate + H2O (R01072, EC 2.4.2.14). Catalysed by amidophosphoribosyltransferase: A7K98_13755.
- L-Leucine <=> 4-Methyl-2-oxopentanoate. L-Leucine + 2-Oxoglutarate <=> 4-Methyl-2-oxopentanoate + L-Glutamate (R01090, EC 2.6.1.42). Catalysed by branched-chain amino acid aminotransferase: A7K98_17190, A7K98_19690.
- Phenyllactate <=> Phenylpyruvate. Phenyllactate + NAD+ <=> Phenylpyruvate + NADH + H+ (R01370, EC 1.1.1.237). Catalysed by hydroxycarboxylate dehydrogenase B: A7K98_05900.
- Phenyllactate <=> Phenylpyruvate. Phenyllactate + NADP+ <=> Phenylpyruvate + NADPH + H+ (R01371, EC 1.1.1.237). Catalysed by hydroxycarboxylate dehydrogenase B: A7K98_05900.
- alpha-D-Glucose <=> beta-D-Glucose (R01602, EC 5.1.3.3). Catalysed by aldose 1-epimerase: A7K98_06350.
- beta-D-Glucose <=> beta-D-Glucose 6-phosphate. ATP + beta-D-Glucose <=> ADP + beta-D-Glucose 6-phosphate (R01600, EC 2.7.1.2). Catalysed by glucokinase: A7K98_14200.
- Apo-[acyl-carrier protein] <=> Acyl-carrier protein. CoA + Apo-[acyl-carrier protein] <=> Adenosine 3',5'-bisphosphate + Acyl-carrier protein (R01625, EC 2.7.8.7). Catalysed by holo-[acyl-carrier protein] synthase: acpS (A7K98_15005); enterobactin synthetase component D / holo-[acyl-carrier protein] synthase: A7K98_13515.
- alpha-D-Glucose <=> alpha-D-Glucose 6-phosphate. ATP + alpha-D-Glucose <=> ADP + alpha-D-Glucose 6-phosphate (R01786, EC 2.7.1.2). Catalysed by glucokinase: A7K98_14200.
- (S)-3-Hydroxybutanoyl-CoA <=> Acetoacetyl-CoA. (S)-3-Hydroxybutanoyl-CoA + NAD+ <=> Acetoacetyl-CoA + NADH + H+ (R01975, EC 1.1.1.35). Catalysed by 3-hydroxyacyl-CoA dehydrogenase / enoyl-CoA hydratase / 3-hydroxybutyryl-CoA epimerase: A7K98_13880; 3-hydroxyacyl-CoA dehydrogenase / enoyl-CoA hydratase / 3-hydroxybutyryl-CoA epimerase / enoyl-CoA isomerase: A7K98_18500.
- N-Acetylornithine <=> N-Acetyl-L-glutamate 5-semialdehyde. N-Acetylornithine + 2-Oxoglutarate <=> N-Acetyl-L-glutamate 5-semialdehyde + L-Glutamate (R02283, EC 2.6.1.11). Catalysed by acetylornithine/N-succinyldiaminopimelate aminotransferase: argD (A7K98_00425).
- Prunasin <=> Mandelonitrile. Prunasin + H2O <=> Mandelonitrile + D-Glucose (R02558, EC 3.2.1.21). Catalysed by beta-glucosidase: A7K98_06510.
- (R,R)-Butane-2,3-diol <=> (R)-Acetoin. (R,R)-Butane-2,3-diol + NAD+ <=> (R)-Acetoin + NADH + H+ (R02946, EC 1.1.1.4). Catalysed by meso-butanediol dehydrogenase / (S,S)-butanediol dehydrogenase / diacetyl reductase: A7K98_02515, A7K98_10930.
- Prunasin <=> Amygdalin. Prunasin + D-Glucose <=> Amygdalin + H2O (R02985, EC 3.2.1.21). Catalysed by beta-glucosidase: A7K98_06510.
- (S)-3-Hydroxybutanoyl-CoA <=> Crotonoyl-CoA. (S)-3-Hydroxybutanoyl-CoA <=> Crotonoyl-CoA + H2O (R03026, EC 4.2.1.17). Catalysed by 3-hydroxyacyl-CoA dehydrogenase / enoyl-CoA hydratase / 3-hydroxybutyryl-CoA epimerase: A7K98_13880; 3-hydroxyacyl-CoA dehydrogenase / enoyl-CoA hydratase / 3-hydroxybutyryl-CoA epimerase / enoyl-CoA isomerase: A7K98_18500.
- (R)-3-(4-Hydroxyphenyl)lactate <=> 3-(4-Hydroxyphenyl)pyruvate. (R)-3-(4-Hydroxyphenyl)lactate + NAD+ <=> 3-(4-Hydroxyphenyl)pyruvate + NADH + H+ (R03337, EC 1.1.1.237). Catalysed by hydroxycarboxylate dehydrogenase B: A7K98_05900.
- (R)-3-(4-Hydroxyphenyl)lactate <=> 3-(4-Hydroxyphenyl)pyruvate. (R)-3-(4-Hydroxyphenyl)lactate + NADP+ <=> 3-(4-Hydroxyphenyl)pyruvate + NADPH + H+ (R03339, EC 1.1.1.237). Catalysed by hydroxycarboxylate dehydrogenase B: A7K98_05900.
- (S,S)-Butane-2,3-diol <=> (S)-Acetoin. (S,S)-Butane-2,3-diol + NAD+ <=> (S)-Acetoin + NADH + H+ (R03707, EC 1.1.1.76). Catalysed by meso-butanediol dehydrogenase / (S,S)-butanediol dehydrogenase / diacetyl reductase: A7K98_02515, A7K98_10930.
- 5-Phosphoribosylamine <=> 5'-Phosphoribosylglycinamide. ATP + 5-Phosphoribosylamine + Glycine <=> ADP + Orthophosphate + 5'-Phosphoribosylglycinamide (R04144, EC 6.3.4.13). Catalysed by phosphoribosylamine---glycine ligase: A7K98_18305.
- 5'-Phosphoribosylglycinamide <=> 5'-Phosphoribosyl-N-formylglycinamide. 10-Formyltetrahydrofolate + 5'-Phosphoribosylglycinamide <=> Tetrahydrofolate + 5'-Phosphoribosyl-N-formylglycinamide (R04325, EC 2.1.2.2). Catalysed by phosphoribosylglycinamide formyltransferase 1: A7K98_14585.
- 5'-Phosphoribosyl-N-formylglycinamide <=> 2-(Formamido)-N1-(5'-phosphoribosyl)acetamidine. ATP + 5'-Phosphoribosyl-N-formylglycinamide + L-Glutamine + H2O <=> ADP + Orthophosphate + 2-(Formamido)-N1-(5'-phosphoribosyl)acetamidine + L-Glutamate (R04463, EC 6.3.5.3). Catalysed by phosphoribosylformylglycinamidine synthase: A7K98_14950.
- 2-(Formamido)-N1-(5'-phosphoribosyl)acetamidine <=> Aminoimidazole ribotide. ATP + 2-(Formamido)-N1-(5'-phosphoribosyl)acetamidine <=> ADP + Orthophosphate + Aminoimidazole ribotide (R04208, EC 6.3.3.1). Catalysed by phosphoribosylformylglycinamidine cyclo-ligase: A7K98_14580.
- Aminoimidazole ribotide <=> 5-Carboxyamino-1-(5-phospho-D-ribosyl)imidazole. ATP + Aminoimidazole ribotide + HCO3- <=> ADP + Orthophosphate + 5-Carboxyamino-1-(5-phospho-D-ribosyl)imidazole (R07404, EC 6.3.4.18). Catalysed by 5-(carboxyamino)imidazole ribonucleotide synthase: A7K98_05575.
- 5-Carboxyamino-1-(5-phospho-D-ribosyl)imidazole <=> 1-(5-Phospho-D-ribosyl)-5-amino-4-imidazolecarboxylate (R07405, EC 5.4.99.18). Catalysed by 5-(carboxyamino)imidazole ribonucleotide mutase: A7K98_05580.
- 1-(5-Phospho-D-ribosyl)-5-amino-4-imidazolecarboxylate <=> 1-(5'-Phosphoribosyl)-5-amino-4-(N-succinocarboxamide)-imidazole. ATP + 1-(5-Phospho-D-ribosyl)-5-amino-4-imidazolecarboxylate + L-Aspartate <=> ADP + Orthophosphate + 1-(5'-Phosphoribosyl)-5-amino-4-(N-succinocarboxamide)-imidazole (R04591, EC 6.3.2.6). Catalysed by phosphoribosylaminoimidazole-succinocarboxamide synthase: A7K98_14525.
- 1-(5'-Phosphoribosyl)-5-amino-4-(N-succinocarboxamide)-imidazole <=> 1-(5'-Phosphoribosyl)-5-amino-4-imidazolecarboxamide. 1-(5'-Phosphoribosyl)-5-amino-4-(N-succinocarboxamide)-imidazole <=> Fumarate + 1-(5'-Phosphoribosyl)-5-amino-4-imidazolecarboxamide (R04559, EC 4.3.2.2). Catalysed by adenylosuccinate lyase: A7K98_07715.
- 1-(5'-Phosphoribosyl)-5-amino-4-imidazolecarboxamide <=> 1-(5'-Phosphoribosyl)-5-formamido-4-imidazolecarboxamide. 10-Formyltetrahydrofolate + 1-(5'-Phosphoribosyl)-5-amino-4-imidazolecarboxamide <=> Tetrahydrofolate + 1-(5'-Phosphoribosyl)-5-formamido-4-imidazolecarboxamide (R04560, EC 2.1.2.3). Catalysed by phosphoribosylaminoimidazolecarboxamide formyltransferase / IMP cyclohydrolase: A7K98_18300.
- 5'-Phosphoribosylglycinamide <=> 5'-Phosphoribosyl-N-formylglycinamide. Formate + ATP + 5'-Phosphoribosylglycinamide <=> ADP + Orthophosphate + 5'-Phosphoribosyl-N-formylglycinamide (R06974, EC 6.3.1.21). Catalysed by phosphoribosylglycinamide formyltransferase 2: A7K98_10695.
- (2S,3S)-3-Hydroxy-2-methylbutanoyl-CoA <=> 2-Methylacetoacetyl-CoA. (2S,3S)-3-Hydroxy-2-methylbutanoyl-CoA + NAD+ <=> 2-Methylacetoacetyl-CoA + NADH + H+ (R04203, EC 1.1.1.35). Catalysed by 3-hydroxyacyl-CoA dehydrogenase / enoyl-CoA hydratase / 3-hydroxybutyryl-CoA epimerase: A7K98_13880; 3-hydroxyacyl-CoA dehydrogenase / enoyl-CoA hydratase / 3-hydroxybutyryl-CoA epimerase / enoyl-CoA isomerase: A7K98_18500.
- (2S,3S)-3-Hydroxy-2-methylbutanoyl-CoA <=> 2-Methylbut-2-enoyl-CoA. (2S,3S)-3-Hydroxy-2-methylbutanoyl-CoA <=> 2-Methylbut-2-enoyl-CoA + H2O (R04204, EC 4.2.1.17). Catalysed by 3-hydroxyacyl-CoA dehydrogenase / enoyl-CoA hydratase / 3-hydroxybutyryl-CoA epimerase: A7K98_13880; 3-hydroxyacyl-CoA dehydrogenase / enoyl-CoA hydratase / 3-hydroxybutyryl-CoA epimerase / enoyl-CoA isomerase: A7K98_18500.
- 2-Octaprenyl-6-methoxy-1,4-benzoquinone <=> 2-Octaprenyl-3-methyl-6-methoxy-1,4-benzoquinone. 2-Octaprenyl-6-methoxy-1,4-benzoquinone + S-Adenosyl-L-methionine <=> 2-Octaprenyl-3-methyl-6-methoxy-1,4-benzoquinone + S-Adenosyl-L-homocysteine (R04990). Catalysed by demethylmenaquinone methyltransferase / 2-methoxy-6-polyprenyl-1,4-benzoquinol methylase: A7K98_18555.
- 2-Octaprenyl-3-methyl-5-hydroxy-6-methoxy-1,4-benzoquinone <=> Ubiquinone-8. 2-Octaprenyl-3-methyl-5-hydroxy-6-methoxy-1,4-benzoquinone + S-Adenosyl-L-methionine <=> Ubiquinone-8 + S-Adenosyl-L-homocysteine (R05614, EC 2.1.1.64). Catalysed by 2-polyprenyl-6-hydroxyphenyl methylase / 3-demethylubiquinone-9 3-methyltransferase: A7K98_13565.
- Ethanol <=> Acetaldehyde. Ethanol + Ubiquinone <=> Acetaldehyde + Ubiquinol (R09479, EC 1.1.5.5). Catalysed by alcohol dehydrogenase (quinone), cytochrome c subunit: A7K98_08205, A7K98_12295, A7K98_17760.
- meso-2,3-Butanediol <=> (R)-Acetoin. meso-2,3-Butanediol + NAD+ <=> (R)-Acetoin + NADH + H+ (R10505, EC 1.1.1.-). Catalysed by meso-butanediol dehydrogenase / (S,S)-butanediol dehydrogenase / diacetyl reductase: A7K98_02515, A7K98_10930.
- Links Sinigrin and Sinigrin-6-phosphate. Sinigrin + Protein N(pi)-phospho-L-histidine <=> Sinigrin-6-phosphate + Protein histidine (R13791, EC 2.7.1.-). Catalysed by beta-glucoside PTS system EIICBA component: A7K98_13115, A7K98_16365, A7K98_17560.
- UDP-glucose <=> D-Glucose 1-phosphate. UTP + D-Glucose 1-phosphate <=> Diphosphate + UDP-glucose (R00289, EC 2.7.7.9). Catalysed by UTP--glucose-1-phosphate uridylyltransferase: A7K98_10365, A7K98_13195.
- D-Fructose <=> D-Fructose 6-phosphate. ATP + D-Fructose <=> ADP + D-Fructose 6-phosphate (R00760, EC 2.7.1.4). Catalysed by fructokinase: A7K98_02315, A7K98_05890, A7K98_07945.
- Sucrose <=> D-Fructose. Sucrose + H2O <=> D-Fructose + D-Glucose (R00801, EC 3.2.1.26). Catalysed by beta-fructofuranosidase: A7K98_05880.
- UDP-glucose <=> alpha,alpha'-Trehalose 6-phosphate. UDP-glucose + alpha-D-Glucose 6-phosphate <=> UDP + alpha,alpha'-Trehalose 6-phosphate (R02737, EC 2.4.1.15). Catalysed by trehalose 6-phosphate synthase: A7K98_10895.
- alpha,alpha'-Trehalose 6-phosphate <=> alpha,alpha-Trehalose. alpha,alpha'-Trehalose 6-phosphate + H2O <=> alpha,alpha-Trehalose + Orthophosphate (R02778, EC 3.1.3.12). Catalysed by trehalose 6-phosphate phosphatase: A7K98_10900.
- Enzyme N6-(dihydrolipoyl)lysine + NAD+ <=> Enzyme N6-(lipoyl)lysine + NADH + H+ (R07618, EC 1.8.1.4). Catalysed by dihydrolipoyl dehydrogenase: A7K98_16075.
- Sinigrin-6-phosphate + H2O <=> Allyl isothiocyanate + Sulfate + D-Glucose 6-phosphate (R13792, EC 3.2.1.86). Catalysed by 6-phospho-beta-glucosidase: A7K98_13120, A7K98_16360, A7K98_17555.

Other genes on the map
- A7K98_00260: thiosulfate sulfurtransferase [K02439; EC 2.8.1.1]
- A7K98_07545: phosphate acyltransferase [K03621; EC 2.3.1.274]
- A7K98_01325: hypothetical protein [K24843]

Modules complete in this genome
- Valine/isoleucine biosynthesis, pyruvate => valine / 2-oxobutanoate => isoleucine (M00019)
- Cysteine biosynthesis, serine => cysteine (M00021)
- Shikimate pathway, phosphoenolpyruvate + erythrose-4P => chorismate (M00022)
- Tryptophan biosynthesis, chorismate => tryptophan (M00023)
- Phenylalanine biosynthesis, chorismate => phenylpyruvate => phenylalanine (M00024)
- Riboflavin biosynthesis, plants and bacteria, GTP => riboflavin/FMN/FAD (M00125)
- C10-C20 isoprenoid biosynthesis, bacteria (M00364)
- Histidine biosynthesis, PRPP => histidine (M00026)
- Ubiquinone biosynthesis, prokaryotes, chorismate (+ polyprenyl-PP) => ubiquinol (M00117)
- Pantothenate biosynthesis, valine/L-aspartate => pantothenate (M00119)
- Threonine biosynthesis, aspartate => homoserine => threonine (M00018)
- Heme biosynthesis, plants and bacteria, glutamate => heme (M00121)
- C5 isoprenoid biosynthesis, non-mevalonate pathway (M00096)
- Leucine biosynthesis, 2-oxoisovalerate => 2-oxoisocaproate (M00432)
- Siroheme biosynthesis, glutamyl-tRNA => siroheme (M00846)
- dTDP-L-Rha biosynthesis, Glc-1P => dTDP-L-Rha (M00793)
- Ubiquinone biosynthesis, O2-independent, prokaryotes, chorismate (+ polyprenyl-PP) => ubiquinol (M00989)

Related pathways
- Glycolysis / Gluconeogenesis; Citrate cycle (TCA cycle); Pentose phosphate pathway; Ascorbate and aldarate metabolism; Mycolic acid biosynthesis; Ubiquinone and other terpenoid-quinone biosynthesis; Arginine biosynthesis; Purine metabolism; Alanine, aspartate and glutamate metabolism; Glycine, serine and threonine metabolism; Monobactam biosynthesis; Cysteine and methionine metabolism; Valine, leucine and isoleucine degradation; Valine, leucine and isoleucine biosynthesis; Lysine biosynthesis; Carbapenem biosynthesis; Histidine metabolism; Tryptophan metabolism; Phenylalanine, tyrosine and tryptophan biosynthesis; Novobiocin biosynthesis; Cyanoamino acid metabolism; Starch and sucrose metabolism; Streptomycin biosynthesis; Polyketide sugar unit biosynthesis; Acarbose and validamycin biosynthesis; Glycerolipid metabolism; Glycerophospholipid metabolism; alpha-Linolenic acid metabolism; Glyoxylate and dicarboxylate metabolism; Butanoate metabolism; Riboflavin metabolism; Pantothenate and CoA biosynthesis; Porphyrin metabolism; Terpenoid backbone biosynthesis; Biosynthesis of various siderophores; Biosynthesis of various plant secondary metabolites; Biosynthesis of siderophore group nonribosomal peptides
